One subsystem of SRR9219827.asm1 (Gibbons-Lab/2021_microbiome_course_data), a genome-scale metabolic model of an organism or community that the file does not name: 28 reactions and 31 genes.
The model file names no subsystems; reactions are grouped by the subsystem or pathway that their identifiers have in BiGG, VMH, KEGG or MetaCyc, so a group may be only a fragment of its pathway.

1. Adenylosuccinate synthase, EC 6.3.4.4
   L-Aspartate + GTP + IMP -> N6-(1,2-Dicarboxyethyl)-AMP + GDP + 2 H+ + Phosphate  (cytosol)
   Genes: k141_25_23

2. Adenylsuccinate lyase, EC 4.3.2.2
   N6-(1,2-Dicarboxyethyl)-AMP <-> AMP + Fumarate  (cytosol)
   Genes: k141_14_127 or k141_29_101

3. Adenylosuccinate lyase, EC 4.3.2.2
   (S)-2-[5-Amino-1-(5-phospho-D-ribosyl)imidazole-4-carboxamido]succinate <-> 5-Amino-1-(5-Phospho-D-ribosyl)imidazole-4-carboxamide + Fumarate  (cytosol)
   Genes: k141_14_127 or k141_29_101

4. Phosphoribosylaminoimidazolecarboxamide formyltransferase, EC 2.1.2.3
   10-Formyltetrahydrofolate + 5-Amino-1-(5-Phospho-D-ribosyl)imidazole-4-carboxamide <-> 5-Formamido-1-(5-phospho-D-ribosyl)imidazole-4-carboxamide + 5,6,7,8-Tetrahydrofolate  (cytosol)
   Genes: k141_14_56

5. IMP cyclohydrolase, EC 2.1.2.3, 3.5.4.10
   H2O + IMP <-> 5-Formamido-1-(5-phospho-D-ribosyl)imidazole-4-carboxamide  (cytosol)
   Genes: k141_14_56

6. Phosphoribosylglycinamide formyltransferase, EC 2.1.2.2
   10-Formyltetrahydrofolate + N1-(5-Phospho-D-ribosyl)glycinamide <-> N2-Formyl-N1-(5-phospho-D-ribosyl)glycinamide + H+ + 5,6,7,8-Tetrahydrofolate  (cytosol)
   Genes: k141_29_62 or k141_29_63 or k141_29_69

7. Phosphoribosylformylglycinamidine synthase, EC 6.3.5.3
   ATP + N2-Formyl-N1-(5-phospho-D-ribosyl)glycinamide + L-Glutamine + H2O -> ADP + 2-(Formamido)-N1-(5-phospho-D-ribosyl)acetamidine + L-Glutamate + 2 H+ + Phosphate  (cytosol)
   Genes: k141_29_67

8. Phosphoribosylaminoimidazole synthase, EC 6.3.3.1
   ATP + 2-(Formamido)-N1-(5-phospho-D-ribosyl)acetamidine -> ADP + 5-amino-1-(5-phospho-D-ribosyl)imidazole + H+ + Phosphate  (cytosol)
   Genes: k141_29_62 or k141_29_63

9. Phosphoribosylaminoimidazole carboxylase, EC 6.3.4.18
   5-amino-1-(5-phospho-D-ribosyl)imidazole + ATP + Bicarbonate -> 5-phosphoribosyl-5-carboxyaminoimidazole + ADP + H+ + Phosphate  (cytosol)
   Genes: k141_29_52 or k141_29_53

10. Phosphoribosylaminoimidazole carboxylase (mutase rxn), EC 5.4.99.18
   5-amino-1-(5-phospho-D-ribosyl)imidazole-4-carboxylate <-> 5-phosphoribosyl-5-carboxyaminoimidazole  (cytosol)
   Genes: k141_29_52

11. Fumarate dependent DHORD, EC 1.3.98.1
   (S)-Dihydroorotate + Fumarate -> Orotate + Succinate  (cytosol)
   Genes: k141_19_54

12. Orotate phosphoribosyltransferase, EC 2.4.2.10
   Orotidine 5'-phosphate + Diphosphate <-> Orotate + 5-Phospho-alpha-D-ribose 1-diphosphate  (cytosol)
   Genes: k141_29_338

13. Glutamine phosphoribosyldiphosphate amidotransferase, EC 2.4.2.14
   L-Glutamine + H2O + 5-Phospho-alpha-D-ribose 1-diphosphate -> L-Glutamate + Diphosphate + 5-Phospho-beta-D-ribosylamine  (cytosol)
   Genes: k141_29_64

14. Phosphoribosylglycinamide synthase, EC 6.3.4.13
   ATP + Glycine + 5-Phospho-beta-D-ribosylamine <-> ADP + N1-(5-Phospho-D-ribosyl)glycinamide + H+ + Phosphate  (cytosol)
   Genes: k141_29_62 or k141_29_63

15. GAR transformylase-T, EC 2.1.2.-
   ATP + Formate + N1-(5-Phospho-D-ribosyl)glycinamide -> ADP + N2-Formyl-N1-(5-phospho-D-ribosyl)glycinamide + H+ + Phosphate  (cytosol)
   Genes: k141_29_69

16. Aspartate carbamoyltransferase, EC 2.1.3.2
   L-Aspartate + Carbamoyl phosphate -> N-Carbamoyl-L-aspartate + H+ + Phosphate  (cytosol)
   Genes: k141_29_332 or k141_29_81

17. Dihydroorotase, EC 3.5.2.3
   (S)-Dihydroorotate + H2O <-> N-Carbamoyl-L-aspartate + H+  (cytosol)
   Genes: k141_29_332 or k141_29_334

18. CTP synthase (glutamine), EC 6.3.4.2
   ATP + L-Glutamine + H2O + UTP -> ADP + CTP + L-Glutamate + 2 H+ + Phosphate  (cytosol)
   Genes: k141_29_275

19. Dihydoorotic acid dehydrogenase (quinone8)
   (S)-Dihydroorotate + Ubiquinone-8 -> Orotate + Ubiquinol-8  (cytosol)
   Genes: k141_19_54 or k141_29_337

20. Dihydroorotic acid (menaquinone-8)
   (S)-Dihydroorotate + Menaquinone 8 -> Menaquinol 8 + Orotate  (cytosol)
   Genes: k141_19_54 or k141_29_337 or (k141_29_336 and k141_29_337)

21. Dihydoorotic acid dehydrogenase  irreversible, EC 1.3.99.11
   (S)-Dihydroorotate + O2 -> Hydrogen peroxide + Orotate  (cytosol)
   Genes: k141_29_337

22. IMP dehydrogenase, EC 1.1.1.205
   H2O + IMP + Nicotinamide adenine dinucleotide -> H+ + Nicotinamide adenine dinucleotide - reduced + Xanthosine 5'-phosphate  (cytosol)
   Genes: k141_29_356 or k141_33_406 or (k141_29_356 and k141_33_406)

23. GMP synthase, EC 6.3.5.2
   ATP + Ammonium + Xanthosine 5'-phosphate -> AMP + GMP + 2 H+ + Diphosphate  (cytosol)
   Genes: k141_29_251 or k141_33_150

24. Guanylate kinase  GMPdATP, EC 2.7.4.8
   DATP + GMP <-> DADP + GDP  (cytosol)
   Genes: k141_29_83

25. GMP synthase, EC 6.3.5.2
   ATP + L-Glutamine + H2O + Xanthosine 5'-phosphate -> AMP + L-Glutamate + GMP + 2 H+ + Diphosphate  (cytosol)
   Genes: k141_29_251 or k141_33_150

26. Orotidine-5'-phosphate decarboxylase, EC 4.1.1.23
   H+ + Orotidine 5'-phosphate -> CO2 + UMP  (cytosol)
   Genes: k141_29_335 or k141_29_338 or k141_29_82

27. Phosphoribosylaminoimidazolesuccinocarboxamide synthase, EC 6.3.2.6
   5-amino-1-(5-phospho-D-ribosyl)imidazole-4-carboxylate + L-Aspartate + ATP -> (S)-2-[5-Amino-1-(5-phospho-D-ribosyl)imidazole-4-carboxamido]succinate + ADP + H+ + Phosphate  (cytosol)
   Genes: k141_29_68

28. YUMP synthetase
   Alpha-D-Ribose 5-phosphate + Uracil <-> H2O + Pseudouridine 5 phosphate  (cytosol)
   Genes: k141_14_53 or k141_23_165 or k141_33_296 or k141_33_427 or (k141_14_53 and k141_23_165)

Subsystem: Purine and Pyrimidine Biosynthesis